Reactions with no subsystem in an organism or community that the file does not name
Subsystem of NT5026 (franciscozorrilla/melanie_screen_GEMs), a genome-scale metabolic model of an organism or community that the file does not name. It holds 25 reactions and 25 genes.

reaction | equation | compartment | EC | gene rule | PMID
ALCD3: Alcohol dehydrogenase (propanol) | NAD+ + 1-Propanol ⇌ H+ + NADH + Propanal | cytosol | 1.1.1.202 | NZ_CP022464_2_1999 | -
ALCD4y: Alcohol dehydrogenase (butanol) NADP depnedent | NADP+ + Butanol → Butanal + H+ + NADPH | cytosol | 1.1.1, 1.1.1.-, 1.1.1.1 | NZ_CP022464_2_4296 | -
ASR2: Arsenate reductase (thioredoxin) | Arsenate + Reduced thioredoxin → Arsenite + H2O + Oxidized thioredoxin | cytosol | 1.20.4.4 | - | -
CYSTS_2: Cystathionine b synthase | L-Homocysteine + L-Serine → H2O + L Cystathionine | cytosol | - | - | -
CYSTGL_1: Cystathionine g lyase | H2O + L Cystathionine → 2-Oxobutanoate + L-Cysteine + Ammonium | cytosol | - | NZ_CP022464_2_108 | -
CYSLY3: Cysteine lyase (nadph) | L-Cysteine + H+ + NADPH → L-Alanine + Hydrogen sulfide + NADP+ | cytosol | - | NZ_CP022464_2_41 | -
Growth: Biomass reaction | 0.000215957 10-Formyltetrahydrofolate + 0.497466 L-Alanine + 0.000215957 S-Adenosyl-L-methionine + 0.286451 L-Arginine + 0.233442 L-Asparagine + 0.233442 L-Aspartate + 52.4155 ATP + 0.00504062 Calcium + 0.00504062 Chloride + 0.000557809 CoA + 9.68419e-05 Co2+ + 0.129292 CTP + 0.000686609 Cu2+ + 0.0886878 L-Cysteine + 0.0253397 DATP + 0.0261638 DCTP + 0.0261638 DGTP + 0.0253397 DTTP + 0.000215957 FAD + 0.00650293 Fe2+ + 0.00756142 Fe3+ + 0.254849 L-Glutamine + 0.254849 L-Glutamate + 0.59329 Glycine + 0.208303 GTP + 47.0666 H2O + 0.0917461 L-Histidine + 0.281354 L-Isoleucine + 0.189029 Potassium + 0.436303 L-Leucine + 0.332324 L-Lysine + 0.148832 L-Methionine + 0.00840103 Magnesium + 0.000215957 5,10-Methylenetetrahydrofolate + 0.000669178 Mn2+ + 9.68419e-05 Menaquinol 8 + 0.00177318 NAD+ + 0.000432883 NADP+ + 0.179414 L-Phenylalanine + 0.214074 L-Proline + 0.000215957 Pyridoxal 5'-phosphate + 0.000215957 Riboflavin + 0.208977 L-Serine + 0.004201 Sulfate + 0.000215957 5,6,7,8-Tetrahydrofolate + 0.000215957 Thiamine diphosphate + 0.245675 L-Threonine + 0.0550478 L-Tryptophan + 0.133541 L-Tyrosine + 0.0968419 Undecaprenyl-diphospho-N-acetylmuramoyl-(N-acetylglucosamine)-L-ala-D-glu-meso-2,6-diaminopimeloyl-D-ala-D-ala + 0.139553 UTP + 0.409798 L-Valine + 0.000330231 Zinc → 52.2462 ADP + 52.2462 H+ + 52.242 Phosphate + 0.749462 Diphosphate | cytosol | - | - | -
ECOAH5_2: 3 hydroxyacyl CoA dehydratase  3 hydroxydodecanoyl CoA | (S)-3-Hydroxydodecanoyl-CoA ⇌ H2O + Trans Dodec 2 enoyl CoA | cytosol | - | NZ_CP022464_2_4485 | -
HACD1_2: 3 hydroxyacyl CoA dehydrogenase  acetoacetyl CoA | Acetoacetyl-CoA + H+ + NADH ⇌ NAD+ + S 3 Hydroxybutyryl CoA | cytosol | - | NZ_CP022464_2_81 | -
ECOAH1_2: 3 hydroxyacyl CoA dehydratase  3 hydroxybutanoyl CoA | S 3 Hydroxybutyryl CoA ⇌ Crotonoyl-CoA + H2O | cytosol | - | NZ_CP022464_2_4485 | -
KARA1i: Acetohydroxy acid isomeroreductase | (S)-2-Acetolactate + H+ + NADPH → (R)-2,3-Dihydroxy-3-methylbutanoate + NADP+ | cytosol | 1.1.1.86 | NZ_CP022464_2_2111 | -
KDOCT | CTP + 3-Deoxy-D-manno-2-octulosonate → CMP-3-deoxy-D-manno-octulosonate + Diphosphate | cytosol | 2.7.7.38 | - | -
NOX: NADH oxidase | H+ + NADH + O2 → Hydrogen peroxide + NAD+ | cytosol | 1.6.3.3 | NZ_CP022464_2_2055 and NZ_CP022464_2_2056 | -
OP4ENH3 | H2O + 2-Oxopent-4-enoate → 4-Hydroxy-2-oxopentanoate | cytosol | 4.2.1.80 | - | -
PGM_1: Phosphoglycerate mutase | 3-Phospho-D-glycerate ⇌ D-Glycerate 2-phosphate | cytosol | 5.4.2.12 | NZ_CP022464_2_1616 or NZ_CP022464_2_2022 or NZ_CP022464_2_2476 | -
CODH4_1: Carbon monoxide dehydrogenase / acetyl-CoA synthase 2 | H2O + Carbon monoxide + Ferredoxin (oxidized form 4:2) → CO2 + 2 H+ + Ferredoxin (reduced form 4:2) | cytosol | - | NZ_CP022464_2_762 and NZ_CP022464_2_763 and NZ_CP022464_2_764 | -
FRNDPR2r_1: Ferredoxin : nadp reductase | H+ + NADH + 2 NADP+ + Ferredoxin (reduced form 4:2) → NAD+ + 2 NADPH + Ferredoxin (oxidized form 4:2) | cytosol | - | NZ_CP022464_2_1626 | -
CPPPGOAN2_1: Oxygen Independent coproporphyrinogen-III oxidase | 2 S-Adenosyl-L-methionine + Coproporphyrinogen III + 2 NADPH + 2 Ferredoxin (oxidized form 4:2) → 2 CO2 + 2 5'-Deoxyadenosine + 2 H+ + 2 L-Methionine + 2 NADP+ + Protoporphyrinogen IX + 2 Ferredoxin (reduced form 4:2) | cytosol | - | NZ_CP022464_2_2048 | -
NIT1b_1: Nitrogenase | 16 ATP + 16 H2O + 4 Ferredoxin (reduced form 4:2) + Nitrogen → 16 ADP + 6 H+ + H2 + 2 Ammonium + 16 Phosphate + 4 Ferredoxin (oxidized form 4:2) | cytosol | - | NZ_CP022464_2_1843 or NZ_CP022464_2_348 | -
POR_2: Pyruvate synthase | CoA + Pyruvate + Ferredoxin (oxidized form 4:2) ⇌ Acetyl-CoA + CO2 + H+ + Ferredoxin (reduced form 4:2) | cytosol | - | NZ_CP022464_2_3381 or (NZ_CP022464_2_3696 and NZ_CP022464_2_3698) | -
HMGCOASi: Hydroxymethylglutaryl CoA synthase (ir) | Acetoacetyl-CoA + Acetyl-CoA + H2O → CoA + H+ + Hydroxymethylglutaryl CoA C27H39N7O20P3S | cytosol | 2.3.3.10 | - | -
HMGCOARi: Hydroxymethylglutaryl CoA reductase (ir) | 2 H+ + 2 NADPH + Hydroxymethylglutaryl CoA C27H39N7O20P3S → CoA + 2 NADP+ + R Mevalonate | cytosol | 1.1.1.34 | - | -
SULR3_1: Sulfite reductase (ferredoxin dependent) | 8 H+ + Sulfite + 3 Ferredoxin (reduced form 4:2) → 3 H2O + Hydrogen sulfide + 3 Ferredoxin (oxidized form 4:2) | cytosol | - | NZ_CP022464_2_2379 and NZ_CP022464_2_2380 | -
CYSTAi: Cysteine transaminase irreversible | L-Glutamate + Mercaptopyruvate → 2-Oxoglutarate + L-Cysteine | cytosol | 2.6.1.3 | - | -
DAPNH4T: LL-diaminopimelate aminotransferase | LL-2,6-Diaminoheptanedioate + 2-Oxoglutarate → L-Glutamate + H+ + H2O + 2,3,4,5-Tetrahydrodipicolinate | cytosol | 2.6.1.83 | NZ_CP022464_2_1317 | -

Genes: NZ_CP022464_2_1999, NZ_CP022464_2_4296, NZ_CP022464_2_762, NZ_CP022464_2_763, NZ_CP022464_2_764, NZ_CP022464_2_2048, NZ_CP022464_2_41, NZ_CP022464_2_108, NZ_CP022464_2_1317, NZ_CP022464_2_4485, NZ_CP022464_2_1626, NZ_CP022464_2_81, NZ_CP022464_2_2111, NZ_CP022464_2_1843, NZ_CP022464_2_348, NZ_CP022464_2_2055, NZ_CP022464_2_2056, NZ_CP022464_2_1616, NZ_CP022464_2_2022, NZ_CP022464_2_2476, NZ_CP022464_2_3381, NZ_CP022464_2_3696, NZ_CP022464_2_3698, NZ_CP022464_2_2379, NZ_CP022464_2_2380